Pathway: Degradation of aromatic compounds - Limnospira fusiformis
KEGG pathway lfs01220
Organism: Limnospira fusiformis (Prokaryotes > Bacteria > Cyanobacteriota > Limnospira)
The steps and any description are KEGG's general ones. This genome's genes are matched to them by orthology.
Class: Pathway map

Reactions
- Acetaldehyde => Acetyl-CoA. Acetaldehyde + CoA + NAD+ <=> Acetyl-CoA + NADH + H+ (R00228, EC 1.2.1.10). Catalysed by acetaldehyde dehydrogenase / alcohol dehydrogenase: adhE (HFV01_03035), adhE (HFV01_13775).
- Phenol => 4-Hydroxybenzoate. 4-Hydroxybenzoate <=> Phenol + CO2 (R01238, EC 4.1.1.61). Catalysed by flavin prenyltransferase: HFV01_08100.
- 1-Hydroxymethylnaphthalene => 1-Naphthaldehyde. 1-Hydroxymethylnaphthalene + NAD+ <=> 1-Naphthaldehyde + NADH + H+ (R06917, EC 1.1.1.1). Catalysed by S-(hydroxymethyl)glutathione dehydrogenase / alcohol dehydrogenase: HFV01_14045; acetaldehyde dehydrogenase / alcohol dehydrogenase: adhE.
- (2-Naphthyl)methanol => 2-Naphthaldehyde. (2-Naphthyl)methanol + NAD+ <=> 2-Naphthaldehyde + NADH + H+ (R06927, EC 1.1.1.1). Catalysed by S-(hydroxymethyl)glutathione dehydrogenase / alcohol dehydrogenase: HFV01_14045; acetaldehyde dehydrogenase / alcohol dehydrogenase: adhE.
